Glycerophospholipid metabolism in Achromobacter xylosoxidans (part 1 of 2)
Subsystem of Achromobacter xylosoxidans GCA_001957045.1 (cristalzucsd/Achromobacter_xylosoxidans), a genome-scale metabolic model of Achromobacter xylosoxidans. It holds 159 reactions and 31 genes.
The model file names no subsystems; reactions are grouped by the subsystem or pathway that their identifiers have in BiGG, VMH, KEGG or MetaCyc, so a group may be only a fragment of its pathway.

reaction | equation | compartment | EC | gene rule | PMID
Glycerophosphodiester phosphodiesterase (Glycerophosphocholine) | Sn-Glycero-3-phosphocholine + H2O -> H+ + Glycerol 3-phosphate + Choline | cytoplasm | 3.1.4.46, 3.1.4.2 | G_OMG78831__46__1 [OMG78831.1] | -
Phosphatidylglycerol synthase (n-C18:0) | Glycerol 3-phosphate + CDP-1,2-dioctadecanoylglycerol -> H+ + CMP + Phosphatidylglycerophosphate (dioctadecanoyl, n-C18:0) | cytoplasm | 2.7.8.5 | G_OMG81247__46__1 [OMG81247.1] | -
Phosphatidylglycerol phosphate phosphatase (n-C18:0) | H2O + Phosphatidylglycerophosphate (dioctadecanoyl, n-C18:0) -> Phosphate + Phosphatidylglycerol (dioctadecanoyl, n-C18:0) | cytoplasm | 3.1.3.27 | G_OMG91870__46__1 [OMG91870.1] | -
Glycerol-3-phosphate acyltransferase (C14:1) | Glycerol 3-phosphate + Cis-tetradec-7-enoyl-[acyl-carrier protein] (n-C14:1) -> 1-tetradec-7-enoyl-sn-glycerol 3-phosphate + Acyl carrier protein | cytoplasm | 2.3.1.15 | G_OMG85627__46__1 [OMG85627.1] | -
1-tetradec-7-enoyl-sn-glycerol 3-phosphate O-acyltransferase (n-C14:1) | Cis-tetradec-7-enoyl-[acyl-carrier protein] (n-C14:1) + 1-tetradec-7-enoyl-sn-glycerol 3-phosphate -> 1,2-ditetradec-7-enoyl-sn-glycerol 3-phosphate + Acyl carrier protein | cytoplasm | 2.3.1.51 | G_OMG80486__46__1 [OMG80486.1] or G_OMG84597__46__1 [OMG84597.1] | -
CDP-diacylglycerol synthetase (n-C14:1) | H+ + 1,2-ditetradec-7-enoyl-sn-glycerol 3-phosphate + CTP -> CDP-1,2-ditetradec-7-enoylglycerol + Diphosphate | cytoplasm | 2.7.7.41 | G_OMG78980__46__1 [OMG78980.1] | -
Phosphatidylglycerol synthase (n-C14:1) | Glycerol 3-phosphate + CDP-1,2-ditetradec-7-enoylglycerol -> Phosphatidylglycerophosphate (ditetradec-7-enoyl, n-C14:1) + H+ + CMP | cytoplasm | - | G_OMG86757__46__1 [OMG86757.1] | -
Phosphatidylglycerol phosphate phosphatase (n-C14:1) | Phosphatidylglycerophosphate (ditetradec-7-enoyl, n-C14:1) + H2O -> Phosphate + Phosphatidylglycerol (ditetradec-7-enoyl, n-C14:1) | cytoplasm | - | G_OMG91870__46__1 [OMG91870.1] | -
Phosphatidylserine syntase (n-C14:1) | L-Serine + CDP-1,2-ditetradec-7-enoylglycerol -> H+ + CMP + Phosphatidylserine (ditetradec-7-enoyl, n-C14:1) | cytoplasm | - | G_OMG89963__46__1 [OMG89963.1] | -
Phosphatidylserine decarboxylase (n-C14:1) | H+ + Phosphatidylserine (ditetradec-7-enoyl, n-C14:1) -> Phosphatidylethanolamine (ditetradec-7-enoyl, n-C14:1) + CO2 | cytoplasm | - | G_OMG78720__46__1 [OMG78720.1] | -
Glycerol-3-phosphate acyltransferase (C18:1) | Glycerol 3-phosphate + Cis-octadec-11-enoyl-[acyl-carrier protein] (n-C18:1) -> 1-octadec-11-enoyl-sn-glycerol 3-phosphate + Acyl carrier protein | cytoplasm | 2.3.1.15 | G_OMG85627__46__1 [OMG85627.1] | -
1-octadec-7-enoyl-sn-glycerol 3-phosphate O-acyltransferase (n-C18:1) | 1-octadec-11-enoyl-sn-glycerol 3-phosphate + Cis-octadec-11-enoyl-[acyl-carrier protein] (n-C18:1) -> 1,2-dioctadec-11-enoyl-sn-glycerol 3-phosphate + Acyl carrier protein | cytoplasm | 2.3.1.51 | G_OMG80486__46__1 [OMG80486.1] or G_OMG84597__46__1 [OMG84597.1] | -
CDP-diacylglycerol synthetase (n-C18:1) | H+ + 1,2-dioctadec-11-enoyl-sn-glycerol 3-phosphate + CTP -> Diphosphate + CDP-1,2-dioctadec-11-enoylglycerol | cytoplasm | 2.7.7.41 | G_OMG78980__46__1 [OMG78980.1] | -
Phosphatidylglycerol synthase (n-C18:1) | Glycerol 3-phosphate + CDP-1,2-dioctadec-11-enoylglycerol -> H+ + CMP + Phosphatidylglycerophosphate (dioctadec-11-enoyl, n-C18:1) | cytoplasm | 2.7.8.5 | G_OMG81247__46__1 [OMG81247.1] | -
Phosphatidylglycerol phosphate phosphatase (n-C18:1) | H2O + Phosphatidylglycerophosphate (dioctadec-11-enoyl, n-C18:1) -> Phosphate + Phosphatidylglycerol (dioctadec-11-enoyl, n-C18:1) | cytoplasm | 3.1.3.27 | G_OMG91870__46__1 [OMG91870.1] | -
Cyclopropane fatty acid synthase (Phosphatidylglycerol, n-C18:0) | 2 S-Adenosyl-L-methionine + Phosphatidylglycerol (dioctadec-11-enoyl, n-C18:1) -> 2 H+ + 2 S-Adenosyl-L-homocysteine + Cyclopropane phosphatidylglycerol (dioctadec-11,12-cyclo-anoyl, n-C18:0 cyclo) | cytoplasm | 2.1.1.79 | G_OMG82892__46__1 [OMG82892.1] or G_OMG83929__46__1 [OMG83929.1] | -
Phosphatidylserine syntase (n-C18:1) | L-Serine + CDP-1,2-dioctadec-11-enoylglycerol -> H+ + Phosphatidylserine (dioctadec-11-enoyl, n-C18:1) + CMP | cytoplasm | 2.7.8.8 | G_OMG89963__46__1 [OMG89963.1] | -
Phosphatidylserine decarboxylase (n-C18:1) | H+ + Phosphatidylserine (dioctadec-11-enoyl, n-C18:1) -> Phosphatidylethanolamine (dioctadec-11-enoyl, n-C18:1) + CO2 | cytoplasm | 4.1.1.65 | G_OMG78720__46__1 [OMG78720.1] | -
Cyclopropane fatty acid synthase (Phosphatidylethanolamine, n-C18:0) | 2 S-Adenosyl-L-methionine + Phosphatidylethanolamine (dioctadec-11-enoyl, n-C18:1) -> 2 H+ + 2 S-Adenosyl-L-homocysteine + Cyclopropane phosphatidylethanolamine (dioctadec-11,12-cyclo-anoyl, n-C18:0 cyclo) | cytoplasm | 2.1.1.79 | G_OMG82892__46__1 [OMG82892.1] or G_OMG83929__46__1 [OMG83929.1] | -
Glycerol-3-phosphate acyltransferase (C14:0) | Glycerol 3-phosphate + Myristoyl-ACP (n-C14:0ACP) -> 1-tetradecanoyl-sn-glycerol 3-phosphate + Acyl carrier protein | cytoplasm | 2.3.1.15 | G_OMG85623__46__1 [OMG85623.1] | -
1-tetradecanoyl-sn-glycerol 3-phosphate O-acyltransferase (n-C14:0) | 1-tetradecanoyl-sn-glycerol 3-phosphate + Myristoyl-ACP (n-C14:0ACP) -> 1,2-ditetradecanoyl-sn-glycerol 3-phosphate + Acyl carrier protein | cytoplasm | 2.3.1.51 | G_OMG80486__46__1 [OMG80486.1] or G_OMG84597__46__1 [OMG84597.1] | -
CDP-diacylglycerol synthetase (n-C14:0) | H+ + CTP + 1,2-ditetradecanoyl-sn-glycerol 3-phosphate -> CDP-1,2-ditetradecanoylglycerol + Diphosphate | cytoplasm | 2.7.7.41 | G_OMG78980__46__1 [OMG78980.1] | -
Phosphatidylglycerol synthase (n-C14:0) | Glycerol 3-phosphate + CDP-1,2-ditetradecanoylglycerol -> H+ + Phosphatidylglycerophosphate (ditetradecanoyl, n-C14:0) + CMP | cytoplasm | - | G_OMG81247__46__1 [OMG81247.1] | -
Phosphatidylglycerol phosphate phosphatase (n-C14:0) | Phosphatidylglycerophosphate (ditetradecanoyl, n-C14:0) + H2O -> Phosphate + Phosphatidylglycerol (ditetradecanoyl, n-C14:0) | cytoplasm | - | G_OMG91870__46__1 [OMG91870.1] | -
Glycerol-3-phosphate acyltransferase (C16:0) | Glycerol 3-phosphate + Palmitoyl-ACP (n-C16:0ACP) -> 1-hexadecanoyl-sn-glycerol 3-phosphate + Acyl carrier protein | cytoplasm | 2.3.1.15 | G_OMG85627__46__1 [OMG85627.1] | -
1-hexadecanoyl-sn-glycerol 3-phosphate O-acyltransferase (n-C16:0) | 1-hexadecanoyl-sn-glycerol 3-phosphate + Palmitoyl-ACP (n-C16:0ACP) -> 1,2-dihexadecanoyl-sn-glycerol 3-phosphate + Acyl carrier protein | cytoplasm | 2.3.1.51 | G_OMG80486__46__1 [OMG80486.1] or G_OMG84597__46__1 [OMG84597.1] | -
CDP-diacylglycerol synthetase (n-C16:0) | 1,2-dihexadecanoyl-sn-glycerol 3-phosphate + H+ + CTP -> Diphosphate + CDP-1,2-dihexadecanoylglycerol | cytoplasm | 2.7.7.41 | G_OMG78980__46__1 [OMG78980.1] | -
Phosphatidylglycerol synthase (n-C16:0) | Glycerol 3-phosphate + CDP-1,2-dihexadecanoylglycerol -> H+ + Phosphatidylglycerophosphate (dihexadecanoyl, n-C16:0) + CMP | cytoplasm | 2.7.8.5 | G_OMG81247__46__1 [OMG81247.1] | -
Phosphatidylglycerol phosphate phosphatase (n-C16:0) | Phosphatidylglycerophosphate (dihexadecanoyl, n-C16:0) + H2O -> Phosphate + Phosphatidylglycerol (dihexadecanoyl, n-C16:0) | cytoplasm | 3.1.3.27 | G_OMG91870__46__1 [OMG91870.1] | -
Phosphatidylserine syntase (n-C16:0) | L-Serine + CDP-1,2-dihexadecanoylglycerol -> H+ + Phosphatidylserine (dihexadecanoyl, n-C16:0) + CMP | cytoplasm | 2.7.8.8 | G_OMG89963__46__1 [OMG89963.1] | -
Phosphatidylserine decarboxylase (n-C16:0) | H+ + Phosphatidylserine (dihexadecanoyl, n-C16:0) -> Phosphatidylethanolamine (dihexadecanoyl, n-C16:0) + CO2 | cytoplasm | 4.1.1.65 | G_OMG78720__46__1 [OMG78720.1] | -
Glycerol-3-phosphate acyltransferase (C16:1) | Glycerol 3-phosphate + Cis-hexadec-9-enoyl-[acyl-carrier protein] (n-C16:1) -> 1-hexadec-9-enoyl-sn-glycerol 3-phosphate + Acyl carrier protein | cytoplasm | 2.3.1.15 | G_OMG85627__46__1 [OMG85627.1] | -
1-hexadec-7-enoyl-sn-glycerol 3-phosphate O-acyltransferase (n-C16:1) | Cis-hexadec-9-enoyl-[acyl-carrier protein] (n-C16:1) + 1-hexadec-9-enoyl-sn-glycerol 3-phosphate -> 1,2-dihexadec-9-enoyl-sn-glycerol 3-phosphate + Acyl carrier protein | cytoplasm | 2.3.1.51 | G_OMG80486__46__1 [OMG80486.1] or G_OMG84597__46__1 [OMG84597.1] | -
CDP-diacylglycerol synthetase (n-C16:1) | H+ + CTP + 1,2-dihexadec-9-enoyl-sn-glycerol 3-phosphate -> CDP-1,2-dihexadec-9-enoylglycerol + Diphosphate | cytoplasm | 2.7.7.41 | G_OMG78980__46__1 [OMG78980.1] | -
Phosphatidylserine syntase (n-C16:1) | CDP-1,2-dihexadec-9-enoylglycerol + L-Serine -> H+ + Phosphatidylserine (dihexadec-9-enoyl, n-C16:1) + CMP | cytoplasm | 2.7.8.8 | G_OMG89963__46__1 [OMG89963.1] | -
Phosphatidylserine decarboxylase (n-C16:1) | H+ + Phosphatidylserine (dihexadec-9-enoyl, n-C16:1) -> Phosphatidylethanolamine (dihexadec-9enoyl, n-C16:1) + CO2 | cytoplasm | 4.1.1.65 | G_OMG78720__46__1 [OMG78720.1] | -
Cyclopropane fatty acid synthase (Phosphatidylethanolamine, n-C16:0) | 2 S-Adenosyl-L-methionine + Phosphatidylethanolamine (dihexadec-9enoyl, n-C16:1) -> 2 H+ + Cyclopropane phosphatidylethanolamine (dihexadec-9,10-cyclo-anoyl, n-C16:0 cyclo) + 2 S-Adenosyl-L-homocysteine | cytoplasm | 2.1.1.79 | G_OMG82892__46__1 [OMG82892.1] or G_OMG83929__46__1 [OMG83929.1] | -
Phosphatidylglycerol synthase (n-C16:1) | CDP-1,2-dihexadec-9-enoylglycerol + Glycerol 3-phosphate -> H+ + Phosphatidylglycerophosphate (dihexadec-9-enoyl, n-C16:1) + CMP | cytoplasm | 2.7.8.5 | G_OMG81247__46__1 [OMG81247.1] | -
Phosphatidylglycerol phosphate phosphatase (n-C16:1) | Phosphatidylglycerophosphate (dihexadec-9-enoyl, n-C16:1) + H2O -> Phosphatidylglycerol (dihexadec-9-enoyl, n-C16:1) + Phosphate | cytoplasm | 3.1.3.27 | G_OMG91870__46__1 [OMG91870.1] | -
Cyclopropane fatty acid synthase (Phosphatidylglycerol, n-C16:0) | Phosphatidylglycerol (dihexadec-9-enoyl, n-C16:1) + 2 S-Adenosyl-L-methionine -> 2 H+ + 2 S-Adenosyl-L-homocysteine + Cyclopropane phosphatidylglycerol (dihexadec-9,10-cyclo-anoyl, n-C16:0 cyclo) | cytoplasm | 2.1.1.79 | G_OMG82892__46__1 [OMG82892.1] or G_OMG83929__46__1 [OMG83929.1] | -
Glycerol-3-phosphate acyltransferase (C12:0) | Glycerol 3-phosphate + Dodecanoyl-ACP (n-C12:0ACP) -> 1-dodecanoyl-sn-glycerol 3-phosphate + Acyl carrier protein | cytoplasm | 2.3.1.15 | G_OMG85627__46__1 [OMG85627.1] | -
1-tetradecanoyl-sn-glycerol 3-phosphate O-acyltransferase (n-C12:0) | Dodecanoyl-ACP (n-C12:0ACP) + 1-dodecanoyl-sn-glycerol 3-phosphate -> 1,2-didodecanoyl-sn-glycerol 3-phosphate + Acyl carrier protein | cytoplasm | 2.3.1.51 | G_OMG80486__46__1 [OMG80486.1] or G_OMG84597__46__1 [OMG84597.1] | -
CDP-diacylglycerol synthetase (n-C12:0) | H+ + CTP + 1,2-didodecanoyl-sn-glycerol 3-phosphate -> CDP-1,2-didodecanoylglycerol + Diphosphate | cytoplasm | 2.7.7.41 | G_OMG78980__46__1 [OMG78980.1] | -
Phosphatidylglycerol synthase (n-C12:0) | CDP-1,2-didodecanoylglycerol + Glycerol 3-phosphate -> H+ + CMP + Phosphatidylglycerophosphate (didodecanoyl, n-C12:0) | cytoplasm | 2.7.8.5 | G_OMG81247__46__1 [OMG81247.1] | -
Phosphatidylglycerol phosphate phosphatase (n-C14:0) | H2O + Phosphatidylglycerophosphate (didodecanoyl, n-C12:0) -> Phosphate + Phosphatidylglycerol (didodecanoyl, n-C12:0) | cytoplasm | 3.1.3.27 | G_OMG91870__46__1 [OMG91870.1] | -
Phosphatidylserine syntase (n-C12:0) | CDP-1,2-didodecanoylglycerol + L-Serine -> H+ + Phosphatidylserine (didodecanoyl, n-C12:0) + CMP | cytoplasm | 2.7.8.8 | G_OMG89963__46__1 [OMG89963.1] | -
Phosphatidylserine decarboxylase (n-C12:0) | H+ + Phosphatidylserine (didodecanoyl, n-C12:0) -> Phosphatidylethanolamine (didodecanoyl, n-C12:0) + CO2 | cytoplasm | 4.1.1.65 | G_OMG78720__46__1 [OMG78720.1] | -
Acyl-phosphate:glycerol-3-phosphate acyltransferase (C12:0) | Glycerol 3-phosphate + Dodecanoly-phosphate (n-C12:0) -> H+ + Phosphate + 1-dodecanoyl-sn-glycerol 3-phosphate | cytoplasm | - | G_OMG78847__46__1 [OMG78847.1] | -
Acyl-phosphate:glycerol-3-phosphate acyltransferase (C18:0) | Glycerol 3-phosphate + Octadecanoyl-phosphate (n-C18:0) -> H+ + Phosphate + 1-octadecanoyl-sn-glycerol 3-phosphate | cytoplasm | - | G_OMG78847__46__1 [OMG78847.1] | -
1-octadecanoyl-sn-glycerol 3-phosphate O-acyltransferase (n-C18:0) | Octadecanoyl-ACP (n-C18:0ACP) + 1-octadecanoyl-sn-glycerol 3-phosphate -> 1,2-dioctadecanoyl-sn-glycerol 3-phosphate + Acyl carrier protein | cytoplasm | 2.3.1.51 | G_OMG80486__46__1 [OMG80486.1] or G_OMG84597__46__1 [OMG84597.1] | -
CDP-diacylglycerol synthetase (n-C18:0) | H+ + CTP + 1,2-dioctadecanoyl-sn-glycerol 3-phosphate -> CDP-1,2-dioctadecanoylglycerol + Diphosphate | cytoplasm | 2.7.7.41 | G_OMG78980__46__1 [OMG78980.1] | -
Phosphatidylserine syntase (n-C18:0) | L-Serine + CDP-1,2-dioctadecanoylglycerol -> H+ + Phosphatidylserine (dioctadecanoyl, n-C18:0) + CMP | cytoplasm | 2.7.8.8 | G_OMG89963__46__1 [OMG89963.1] | -
Phosphatidylserine decarboxylase (n-C18:0) | H+ + Phosphatidylserine (dioctadecanoyl, n-C18:0) -> Phosphatidylethanolamine (dioctadecanoyl, n-C18:0) + CO2 | cytoplasm | 4.1.1.65 | G_OMG78720__46__1 [OMG78720.1] | -
Acyl-phosphate:glycerol-3-phosphate acyltransferase (C16:1) | Glycerol 3-phosphate + Hexadecanoyl-phosphate (n-C16:1) -> H+ + Phosphate + 1-hexadec-9-enoyl-sn-glycerol 3-phosphate | cytoplasm | - | G_OMG78847__46__1 [OMG78847.1] | -
Acyl-phosphate:glycerol-3-phosphate acyltransferase (C16:0) | Glycerol 3-phosphate + Hexadecanoyl-phosphate (n-C16:0) -> H+ + 1-hexadecanoyl-sn-glycerol 3-phosphate + Phosphate | cytoplasm | - | G_OMG78847__46__1 [OMG78847.1] | -
Acyl-phosphate:glycerol-3-phosphate acyltransferase (C18:1) | Glycerol 3-phosphate + Octadecanoyl-phosphate (n-C18:1) -> 1-octadec-11-enoyl-sn-glycerol 3-phosphate + H+ + Phosphate | cytoplasm | - | G_OMG78847__46__1 [OMG78847.1] | -
Acyl-phosphate:glycerol-3-phosphate acyltransferase (C14:1) | Glycerol 3-phosphate + Tetradecanoyl-phosphate (n-C14:1) -> H+ + Phosphate + 1-tetradec-7-enoyl-sn-glycerol 3-phosphate | cytoplasm | - | G_OMG78847__46__1 [OMG78847.1] | -
Acyl-phosphate:glycerol-3-phosphate acyltransferase (C14:0) | Glycerol 3-phosphate + Tetradecanoyl-phosphate (n-C14:0) -> H+ + Phosphate + 1-tetradecanoyl-sn-glycerol 3-phosphate | cytoplasm | - | G_OMG78847__46__1 [OMG78847.1] | -
Glycerol-3-phosphate acyltransferase (C18:0) | Glycerol 3-phosphate + Octadecanoyl-ACP (n-C18:0ACP) -> 1-octadecanoyl-sn-glycerol 3-phosphate + Acyl carrier protein | cytoplasm | 2.3.1.15 | G_OMG78847__46__1 [OMG78847.1] | -
Glycerophosphodiester phosphodiesterase (Glycerophosphoinositol) | H2O + Sn-Glycero-3-phospho-1-inositol -> H+ + Glycerol 3-phosphate + Myo-Inositol | cytoplasm | 3.1.4.44 | G_OMG78831__46__1 [OMG78831.1] | -
Glycerophosphodiester phosphodiesterase (Glycerophosphocholine) | H2O + Sn-Glycero-3-phosphocholine -> H+ + Choline + Glycerol 3-phosphate | periplasm | 3.1.4.46, 3.1.4.2 | G_OMG78831__46__1 [OMG78831.1] | -
Glycerophosphodiester phosphodiesterase (Glycerophosphoserine) | H2O + Glycerophosphoserine -> H+ + L-Serine + Glycerol 3-phosphate | periplasm | 3.1.4.46 | G_OMG78831__46__1 [OMG78831.1] | -
Glycerophosphodiester phosphodiesterase (Glycerophosphoglycerol) | Glycerophosphoglycerol + H2O -> H+ + Glycerol 3-phosphate + Glycerol | cytoplasm | 3.1.4.46 | G_OMG78831__46__1 [OMG78831.1] | -
Lysophospholipase L2 (2-acylglycerophosphoethanolamine, n-C18:0) | H2O + 2-Acyl-sn-glycero-3-phosphoethanolamine (n-C18:0) -> H+ + Octadecanoate (n-C18:0) + Sn-Glycero-3-phosphoethanolamine | cytoplasm | 3.1.1.5 | G_OMG90932__46__1 [OMG90932.1] | -
Glycerophosphodiester phosphodiesterase (Glycerophosphoethanolamine) | Sn-Glycero-3-phosphoethanolamine + H2O -> H+ + Glycerol 3-phosphate + Ethanolamine | cytoplasm | 3.1.4.46, 3.1.4.2 | G_OMG78831__46__1 [OMG78831.1] | -
2-acyl-glycerophospho-glycerol acyltransferase (n-C18:0) | Octadecanoate (n-C18:0) + 2-Acyl-sn-glycero-3-phosphoglycerol (n-C18:0) + ATP -> Diphosphate + Phosphatidylglycerol (dioctadecanoyl, n-C18:0) + AMP | cytoplasm | - | G_OMG90815__46__1 [OMG90815.1] | -
2-acyl-glycerophospho-ethanolamine acyltransferase (n-C18:0) | Octadecanoate (n-C18:0) + ATP + 2-Acyl-sn-glycero-3-phosphoethanolamine (n-C18:0) -> Diphosphate + Phosphatidylethanolamine (dioctadecanoyl, n-C18:0) + AMP | cytoplasm | 2.3.1.40 | G_OMG84458__46__1 [OMG84458.1] or G_OMG86522__46__1 [OMG86522.1] or G_OMG83880__46__1 [OMG83880.1] or G_OMG83730__46__1 [OMG83730.1] or G_OMG91603__46__1 [OMG91603.1] or G_OMG90815__46__1 [OMG90815.1] | -
Phosphatidylglycerol phosphate phosphatase (periplasm, n-C14:0) | H2O + Phosphatidylglycerophosphate (ditetradecanoyl, n-C14:0) -> Phosphatidylglycerol (ditetradecanoyl, n-C14:0) + Phosphate | periplasm | - | G_OMG91870__46__1 [OMG91870.1] | -
Cardiolipin synthase (periplasmic, n-C14:0) | 2 Phosphatidylglycerol (ditetradecanoyl, n-C14:0) <-> Cardiolipin (tetratetradecanoyl, n-C14:0) + Glycerol | periplasm | - | G_OMG89392__46__1 [OMG89392.1] or G_OMG86759__46__1 [OMG86759.1] or G_OMG87576__46__1 [OMG87576.1] | -
Cardiolipin synthase (periplasmic, n-C18:1) | 2 Phosphatidylglycerol (dioctadec-11-enoyl, n-C18:1) <-> Glycerol + Cardiolipin (tetraoctadec-11-enoyl, n-C18:1) | periplasm | - | G_OMG89392__46__1 [OMG89392.1] or G_OMG87576__46__1 [OMG87576.1] | -
Cardiolipin synthase (periplasmic, n-C14:1) | 2 Phosphatidylglycerol (ditetradec-7-enoyl, n-C14:1) <-> Cardiolipin (tetratetradec-7-enoyl, n-C14:1) + Glycerol | periplasm | - | G_OMG89392__46__1 [OMG89392.1] or G_OMG86759__46__1 [OMG86759.1] or G_OMG87576__46__1 [OMG87576.1] | -
Cardiolipin synthase (periplasmic, n-C16:1) | 2 Phosphatidylglycerol (dihexadec-9-enoyl, n-C16:1) <-> Glycerol + Cardiolipin (tetrahexadec-9-enoyl, n-C16:1) | periplasm | - | - | -
Cardiolipin hydrolase (periplasm, n-C16:1) | H2O + Cardiolipin (tetrahexadec-9-enoyl, n-C16:1) -> H+ + 1,2-dihexadec-9-enoyl-sn-glycerol 3-phosphate + Phosphatidylglycerol (dihexadec-9-enoyl, n-C16:1) | periplasm | - | - | -
Cardiolipin synthase (periplasmic, n-C18:0) | 2 Phosphatidylglycerol (dioctadecanoyl, n-C18:0) <-> Glycerol + Cardiolipin (tetraoctadecanoyl, n-C18:0) | periplasm | - | G_OMG89392__46__1 [OMG89392.1] | -
Cardiolipin synthase (periplasmic, n-C12:0) | 2 Phosphatidylglycerol (didodecanoyl, n-C12:0) <-> Cardiolipin (tetradodecanoyl, n-C12:0) + Glycerol | periplasm | - | G_OMG89392__46__1 [OMG89392.1] | -
Cardiolipin synthase (periplasmic, n-C16:0) | 2 Phosphatidylglycerol (dihexadecanoyl, n-C16:0) <-> Glycerol + Cardiolipin (tetrahexadecanoyl, n-C16:0) | periplasm | - | G_OMG89392__46__1 [OMG89392.1] | -
Phosphatidylglycerol phosphate phosphatase (periplasm, n-C14:1) | H2O + Phosphatidylglycerophosphate (ditetradec-7-enoyl, n-C14:1) -> Phosphatidylglycerol (ditetradec-7-enoyl, n-C14:1) + Phosphate | periplasm | - | G_OMG91870__46__1 [OMG91870.1] | -
Phospholipase A2 (phosphatidylglycerol, n-C14:1) (periplasm) | H2O + Phosphatidylglycerol (ditetradec-7-enoyl, n-C14:1) -> H+ + Tetradecenoate (n-C14:1) + 1-Acyl-sn-glycero-3-phosphoglycerol (n-C14:1) | periplasm | - | G_OMG87531__46__1 [OMG87531.1] | -
Lysophospholipase L1 (2-acylglycerophosphoglycerol, n-C14:1) (periplasm) | H2O + 1-Acyl-sn-glycero-3-phosphoglycerol (n-C14:1) -> H+ + Tetradecenoate (n-C14:1) + Glycerophosphoglycerol | periplasm | - | G_OMG78828__46__1 [OMG78828.1] | -
Glycerophosphodiester phosphodiesterase (Glycerophosphoglycerol) | H2O + Glycerophosphoglycerol -> H+ + Glycerol + Glycerol 3-phosphate | periplasm | 3.1.4.46 | G_OMG78831__46__1 [OMG78831.1] | -
Phosphatidylglycerol phosphate phosphatase (periplasm, n-C16:0) | H2O + Phosphatidylglycerophosphate (dihexadecanoyl, n-C16:0) -> Phosphatidylglycerol (dihexadecanoyl, n-C16:0) + Phosphate | periplasm | 3.1.3.27 | G_OMG91870__46__1 [OMG91870.1] | -
Phosphatidylglycerol phosphate phosphatase (periplasm, n-C18:0) | H2O + Phosphatidylglycerophosphate (dioctadecanoyl, n-C18:0) -> Phosphatidylglycerol (dioctadecanoyl, n-C18:0) + Phosphate | periplasm | 3.1.3.27 | G_OMG91870__46__1 [OMG91870.1] | -